One subsystem of Path2Models BMID000000140351, a genome-scale metabolic model of Rhodothermus marinus (strain ATCC 43812 / DSM 4252 / R-10): 27 reactions and 22 genes.
The model assigns no subsystems; reactions are grouped by the KEGG pathway of their KEGG reaction, so a group may be only a fragment of its pathway. Arrows are two-way because the pipeline did not curate directions.

1. 5,10-Methylenetetrahydrofolate:dUMP C-methyltransferase, EC 2.1.1.45
   (6R)-5,10-methylenetetrahydrofolate + dUMP <-> dTMP + dihydrofolate(2-)  (intracellular)
   Genes: Rmar_0340 or MetaCyc_GJJ8_353_MONOMER

2. 5,6,7,8-tetrahydrofolate:NAD+ oxidoreductase, EC 1.5.1.3
   H(+) + NADH(2-) + dihydrofolate(2-) <-> (6S)-5,6,7,8-tetrahydrofolate + NAD(+)  (intracellular)
   Genes: Rmar_0341

3. dihydrofolate:NAD+ oxidoreductase, EC 1.5.1.3
   H(+) + NADH(2-) + folate <-> dihydrofolate(2-) + NAD(+)  (intracellular)
   Genes: Rmar_0341

4. 5,6,7,8-tetrahydrofolate:NADP+ oxidoreductase, EC 1.5.1.3
   H(+) + dihydrofolate(2-) + NADPH <-> NADP(+) + (6S)-5,6,7,8-tetrahydrofolate  (intracellular)
   Genes: Rmar_0341 or MetaCyc_GJJ8_354_MONOMER

5. dihydrofolate:NADP+ oxidoreductase, EC 1.5.1.3
   H(+) + NADPH + folate <-> dihydrofolate(2-) + NADP(+)  (intracellular)
   Genes: Rmar_0341

6. 5-methyltetrahydrofolate:NADP+ oxidoreductase, EC 1.5.1.20, 1.7.99.5
   H(+) + (6R)-5,10-methylenetetrahydrofolate + NADPH <-> 5-methyltetrahydrofolate(2-) + NADP(+)  (intracellular)
   Genes: Rmar_0234

7. 5-Methyltetrahydrofolate:L-homocysteine S-methyltransferase, EC 2.1.1.13, 2.1.1.14
   L-methionine zwitterion + (6S)-5,6,7,8-tetrahydrofolate <-> homocysteine zwitterion + 5-methyltetrahydrofolate(2-)  (intracellular)
   Genes: Rmar_2433 or Rmar_0427 or MetaCyc_GJJ8_2480_MONOMER

8. 5-methyltetrahydrofolate:NAD+ oxidoreductase, EC 1.5.1.20
   H(+) + NADH(2-) + (6R)-5,10-methylenetetrahydrofolate <-> 5-methyltetrahydrofolate(2-) + NAD(+)  (intracellular)
   Genes: Rmar_0234 or MetaCyc_GJJ8_244_MONOMER

9. 5-methyltetrahydrofolate:ferredoxin oxidoreductase, EC 1.5.7.1
   2 H(+) + 2 reduced ferredoxin + (6R)-5,10-methylenetetrahydrofolate <-> 2 oxidized ferredoxin + 5-methyltetrahydrofolate(2-)  (intracellular)
   Genes: Rmar_0234

10. Trimethylsulfonium:tetrahydrofolate N-methyltransferase, EC 2.1.1.19
   H(+) + 5-methyltetrahydrofolate(2-) + dimethyl sulfide <-> trimethylsulfonium + (6S)-5,6,7,8-tetrahydrofolate  (intracellular)

11. 10-Formyltetrahydrofolate:5'-phosphoribosylglycinamide formyltransferase, EC 2.1.2.2
   H(+) + N(2)-formyl-N(1)-(5-phospho-D-ribosyl)glycinamide(2-) + (6S)-5,6,7,8-tetrahydrofolate <-> 10-formyltetrahydrofolate(2-) + N(1)-(5-phospho-D-ribosyl)glycinamide(1-)  (intracellular)
   Genes: Rmar_1872 or Rmar_1873 or MetaCyc_GJJ8_1907_MONOMER

12. 10-Formyltetrahydrofolate:5'-phosphoribosyl-5-amino-4-imidazolecarboxamide formyltransferase, EC 2.1.2.3
   10-formyltetrahydrofolate(2-) + 5-amino-1-(5-phospho-D-ribosyl)imidazole-4-carboxamide(2-) <-> 5-formamido-1-(5-phospho-D-ribosyl)imidazole-4-carboxamide(2-) + (6S)-5,6,7,8-tetrahydrofolate  (intracellular)
   Genes: Rmar_1873 or Rmar_1872 or MetaCyc_GJJ8_1908_MONOMER

13. 5,10-Methylenetetrahydrofolate:glycine hydroxymethyltransferase, EC 2.1.2.1
   (6R)-5,10-methylenetetrahydrofolate + H2O + glycine <-> L-serine + (6S)-5,6,7,8-tetrahydrofolate  (intracellular)
   Genes: Rmar_0127 or Rmar_1804 or MetaCyc_GJJ8_1141_MONOMER or MetaCyc_GJJ8_132_MONOMER

14. S-aminomethyldihydrolipoylprotein:(6S)-tetrahydrofolate aminomethyltransferase (ammonia-forming), EC 2.1.2.10
   NH4(+) + dihydrolipoylprotein + (6R)-5,10-methylenetetrahydrofolate <-> (6S)-5,6,7,8-tetrahydrofolate + S(8)-aminomethyldihydrolipoylprotein  (intracellular)
   Genes: Rmar_1804 or Rmar_0127

15. R04326, EC 2.1.2.2
   H2O + N(1)-(5-phospho-D-ribosyl)glycinamide(1-) + (6R)-5,10-methenyltetrahydrofolate <-> 2 H(+) + N(2)-formyl-N(1)-(5-phospho-D-ribosyl)glycinamide(2-) + (6S)-5,6,7,8-tetrahydrofolate  (intracellular)
   Genes: Rmar_1872

16. 10-Formyltetrahydrofolate:L-methionyl-tRNA N-formyltransferase, EC 2.1.2.9
   (6S)-5,6,7,8-tetrahydrofolate + N-formylmethionyl-tRNA(fMet) <-> 10-formyltetrahydrofolate(2-) + Met-tRNA(Met)  (intracellular)
   Genes: Rmar_2549

17. 5,10-Methenyltetrahydrofolate 5-hydrolase (decyclizing), EC 3.5.4.9, 6.3.4.3
   H2O + (6R)-5,10-methenyltetrahydrofolate <-> H(+) + 10-formyltetrahydrofolate(2-)  (intracellular)
   Genes: Rmar_0952 or MetaCyc_GJJ8_971_MONOMER

18. Formate:tetrahydrofolate ligase (ADP-forming), EC 3.5.4.9, 6.3.4.3
   ATP + formate + (6S)-5,6,7,8-tetrahydrofolate <-> 10-formyltetrahydrofolate(2-) + ADP + phosphate  (intracellular)
   Genes: Rmar_1872 or Rmar_1873 or MetaCyc_GJJ8_971_MONOMER

19. 10-Formyltetrahydrofolate amidohydrolase, EC 3.5.1.10
   H2O + 10-formyltetrahydrofolate(2-) <-> H(+) + formate + (6S)-5,6,7,8-tetrahydrofolate  (intracellular)

20. 5,6,7,8-tetrahydrofolate:NAD+ oxidoreductase, EC 1.5.1.3
   2 H(+) + 2 NADH(2-) + folate <-> (6S)-5,6,7,8-tetrahydrofolate + 2 NAD(+)  (intracellular)
   Genes: Rmar_0341

21. 5,10-methylenetetrahydrofolate:NAD+ oxidoreductase, EC 1.5.1.15, 1.5.1.5
   (6R)-5,10-methylenetetrahydrofolate + NAD(+) <-> NADH(2-) + (6R)-5,10-methenyltetrahydrofolate  (intracellular)
   Genes: Rmar_0952 or MetaCyc_GJJ8_971_MONOMER

22. 5,10-methylenetetrahydrofolate:NADP+ oxidoreductase, EC 1.5.1.5
   (6R)-5,10-methylenetetrahydrofolate + NADP(+) <-> (6R)-5,10-methenyltetrahydrofolate + NADPH  (intracellular)
   Genes: Rmar_0952 or MetaCyc_GJJ8_971_MONOMER

23. 5-Formyltetrahydrofolate cyclo-ligase (ADP-forming), EC 6.3.3.2
   H(+) + ATP + 5-Formyltetrahydrofolate <-> H(+) + (6R)-5,10-methenyltetrahydrofolate + ADP + phosphate  (intracellular)
   Genes: Rmar_1025

24. S-Aminomethyldihydrolipoylprotein:(6S)-tetrahydrofolate aminomethyltransferase (ammonia-forming), EC 2.1.2.10
   H2O + (6R)-5,10-methenyltetrahydrofolate <-> H(+) + 5-Formyltetrahydrofolate  (intracellular)
   Genes: Rmar_1804

25. 5,6,7,8-tetrahydrofolate:NADP+ oxidoreductase, EC 1.5.1.3
   2 H(+) + 2 NADPH + folate <-> 2 NADP(+) + (6S)-5,6,7,8-tetrahydrofolate  (intracellular)
   Genes: Rmar_0341

26. 5-Formiminotetrahydrofolate:L-glutamate N-formiminotransferase, EC 2.1.2.5, 4.3.1.4
   L-glutamate + 5-formimidoyltetrahydrofolate(2-) <-> N-formimidoyl-L-glutamate(1-) + (6S)-5,6,7,8-tetrahydrofolate  (intracellular)
   Genes: Rmar_1596

27. 5,10-Methylenetetrahydrofolate:D-alanine 2-hydroxymethyltransferase, EC 2.1.2.7
   D-alanine zwitterion + (6R)-5,10-methylenetetrahydrofolate + H2O <-> 2-methylserine zwitterion + (6S)-5,6,7,8-tetrahydrofolate  (intracellular)
   Genes: Rmar_0127 or Rmar_1804

Genes: Rmar_1872, Rmar_1873, MetaCyc_GJJ8_1907_MONOMER, MetaCyc_GJJ8_1908_MONOMER, Rmar_0340, MetaCyc_GJJ8_353_MONOMER, Rmar_0127, Rmar_1804, MetaCyc_GJJ8_1141_MONOMER, MetaCyc_GJJ8_132_MONOMER, Rmar_2433, Rmar_0427, MetaCyc_GJJ8_2480_MONOMER, Rmar_0341, MetaCyc_GJJ8_354_MONOMER, Rmar_0234, MetaCyc_GJJ8_244_MONOMER, Rmar_0952, MetaCyc_GJJ8_971_MONOMER, Rmar_1025, Rmar_2549, Rmar_1596

Subsystem: One carbon pool by folate